Phenylalanine metabolism in Enterococcus faecalis B1505
Subsystem of AGORA2 Enterococcus faecalis B1505, a genome-scale metabolic model of Enterococcus faecalis B1505, version 2.01. It holds 11 reactions and 14 genes.

reaction | equation | compartment | EC | gene rule | PMID
DDPA: 3-deoxy-D-arabino-heptulosonate 7-phosphate synthetase | D-Erythrose 4-phosphate + H2O + Phosphoenolpyruvate => 2-Dehydro-3-deoxy-D-arabino-heptonate 7-phosphate + phosphate | cytosol | 4.1.2.15 | S95_RS11705 and unknown genes | -
DHQS: 3-dehydroquinate synthase | 2-Dehydro-3-deoxy-D-arabino-heptonate 7-phosphate => 3-Dehydroquinate + phosphate | cytosol | 4.2.3.4 | S95_RS11710 | -
DHQTi: 3-dehydroquinate dehydratase, irreversible | 3-Dehydroquinate => 3-Dehydroshikimate + H2O | cytosol | 4.2.1.10 | S95_RS12505 | -
SHK3Dr: shikimate dehydrogenase | 3-Dehydroshikimate + H+ + NADPH <=> NADP+ + Shikimate | cytosol | 1.1.1.25 | S95_RS11700 | -
SHKK: shikimate kinase | ATP + Shikimate => ADP + H+ + Shikimate 5-phosphate | cytosol | 2.7.1.71 | 1157343.3.1498_1.peg | -
PSCVT: 3-phosphoshikimate 1-carboxyvinyltransferase | Phosphoenolpyruvate + Shikimate 5-phosphate <=> 5-O-(1-Carboxyvinyl)-3-phosphoshikimate + phosphate | cytosol | 2.5.1.19 | 1157343.3.1497.peg | -
CHORS: chorismate synthase | 5-O-(1-Carboxyvinyl)-3-phosphoshikimate => chorismate + phosphate | cytosol | 4.2.3.5 | 1157343.3.1495.peg | -
CHORM: chorismate mutase | chorismate => Prephenate | cytosol | 5.4.99.5 | 1157343.3.1015_10.peg or 1157343.3.242_10.peg or 1157343.3.2717_10.peg | -
LARGNAT: L-arogenate:2-oxoglutarate aminotransferase | L-Arogenate + Oxaloacetate <=> L-aspartate + Prephenate | cytosol | 2.6.1.57 | 1157343.3.158_21.peg or 1157343.3.2146_21.peg or 1157343.3.848_21.peg | -
PPNDH: prephenate dehydratase | H+ + Prephenate => CO2 + H2O + keto-phenylpyruvate | cytosol | 4.2.1.51 | 1157343.3.1499_13.peg | -
PHETA1: Phenylalanine Transaminase | 2-Oxoglutarate + L-phenylalanine <=> L-glutamate + keto-phenylpyruvate | cytosol | 2.6.1.1, 2.6.1.42, 2.6.1.5, 2.6.1.57, 2.6.1.58, 2.6.1.9 | 1157343.3.158_21.peg or 1157343.3.2146_21.peg or 1157343.3.848_21.peg | -